# Fatty acid metabolism - Variovorax xiamenensis
KEGG pathway vaw01212
Organism: Variovorax xiamenensis (Prokaryotes > Bacteria > Betaproteobacteria > Variovorax)
The steps and any description are KEGG's general ones. This genome's genes are matched to them by orthology.
Only part of this genome's gene assignments is listed here.
Class: Pathway map

[Fatty acid biosynthesis, elongation (module M00083, complete in this genome)]
1. Acetyl-[acyl-carrier protein] + Malonyl-[acyl-carrier protein] => Acetoacetyl-[acp]. Acetyl-[acyl-carrier protein] + Malonyl-[acyl-carrier protein] <=> Acetoacetyl-[acp] + CO2 + Acyl-carrier protein (R04355, EC 2.3.1.179). Catalysed by 3-oxoacyl-[acyl-carrier-protein] synthase II: fabF (SFB74_08655).
2. Acetoacetyl-[acp] => (3R)-3-Hydroxybutanoyl-[acyl-carrier protein]. (3R)-3-Hydroxybutanoyl-[acyl-carrier protein] + NADP+ <=> Acetoacetyl-[acp] + NADPH + H+ (R04533, EC 1.1.1.100). Catalysed by 3-oxoacyl-[acyl-carrier protein] reductase: SFB74_31480.
3. (3R)-3-Hydroxybutanoyl-[acyl-carrier protein] => But-2-enoyl-[acyl-carrier protein]. Reaction R04428.
4. But-2-enoyl-[acyl-carrier protein] => Butyryl-[acp]. Butyryl-[acp] + NAD+ <=> But-2-enoyl-[acyl-carrier protein] + NADH + H+ (R04429, EC 1.3.1.9). Catalysed by enoyl-[acyl-carrier protein] reductase I: fabI (SFB74_15800); enoyl-[acyl-carrier protein] reductase / trans-2-enoyl-CoA reductase (NAD+): fabV (SFB74_25625). Alternatively: Butyryl-[acp] + NADP+ <=> But-2-enoyl-[acyl-carrier protein] + NADPH + H+ (R04430, EC 1.3.1.10). Catalysed by enoyl-[acyl-carrier protein] reductase I: fabI.
5. Butyryl-[acp] + Malonyl-[acyl-carrier protein] => 3-Oxohexanoyl-[acp]. Butyryl-[acp] + Malonyl-[acyl-carrier protein] <=> 3-Oxohexanoyl-[acp] + CO2 + Acyl-carrier protein (R04952, EC 2.3.1.179). Catalysed by 3-oxoacyl-[acyl-carrier-protein] synthase II: fabF.
6. 3-Oxohexanoyl-[acp] => (3R)-3-Hydroxyhexanoyl-[acyl-carrier protein]. (3R)-3-Hydroxyhexanoyl-[acyl-carrier protein] + NADP+ <=> 3-Oxohexanoyl-[acp] + NADPH + H+ (R04953, EC 1.1.1.100). Catalysed by 3-oxoacyl-[acyl-carrier protein] reductase: SFB74_31480.
7. (3R)-3-Hydroxyhexanoyl-[acyl-carrier protein] => trans-Hex-2-enoyl-[acp]. Reaction R04954.
8. trans-Hex-2-enoyl-[acp] => Hexanoyl-[acp]. Hexanoyl-[acp] + NAD+ <=> trans-Hex-2-enoyl-[acp] + NADH + H+ (R04955, EC 1.3.1.9). Catalysed by enoyl-[acyl-carrier protein] reductase I: fabI; enoyl-[acyl-carrier protein] reductase / trans-2-enoyl-CoA reductase (NAD+): fabV. Alternatively: Hexanoyl-[acp] + NADP+ <=> trans-Hex-2-enoyl-[acp] + NADPH + H+ (R04956, EC 1.3.1.10). Catalysed by enoyl-[acyl-carrier protein] reductase I: fabI.
9. Hexanoyl-[acp] + Malonyl-[acyl-carrier protein] => 3-Oxooctanoyl-[acp]. Hexanoyl-[acp] + Malonyl-[acyl-carrier protein] <=> 3-Oxooctanoyl-[acp] + CO2 + Acyl-carrier protein (R04957, EC 2.3.1.179). Catalysed by 3-oxoacyl-[acyl-carrier-protein] synthase II: fabF.
10. 3-Oxooctanoyl-[acp] => (3R)-3-Hydroxyoctanoyl-[acyl-carrier protein]. (3R)-3-Hydroxyoctanoyl-[acyl-carrier protein] + NADP+ <=> 3-Oxooctanoyl-[acp] + NADPH + H+ (R04536, EC 1.1.1.100). Catalysed by 3-oxoacyl-[acyl-carrier protein] reductase: SFB74_31480.
11. (3R)-3-Hydroxyoctanoyl-[acyl-carrier protein] => trans-Oct-2-enoyl-[acp]. Reaction R04537.
12. trans-Oct-2-enoyl-[acp] => Octanoyl-[acp]. Octanoyl-[acp] + NAD+ <=> trans-Oct-2-enoyl-[acp] + NADH + H+ (R04958, EC 1.3.1.9). Catalysed by enoyl-[acyl-carrier protein] reductase I: fabI; enoyl-[acyl-carrier protein] reductase / trans-2-enoyl-CoA reductase (NAD+): fabV. Alternatively: Octanoyl-[acp] + NADP+ <=> trans-Oct-2-enoyl-[acp] + NADPH + H+ (R04959, EC 1.3.1.10). Catalysed by enoyl-[acyl-carrier protein] reductase I: fabI.
13. Octanoyl-[acp] + Malonyl-[acyl-carrier protein] => 3-Oxodecanoyl-[acp]. Octanoyl-[acp] + Malonyl-[acyl-carrier protein] <=> 3-Oxodecanoyl-[acp] + CO2 + Acyl-carrier protein (R04960, EC 2.3.1.179). Catalysed by 3-oxoacyl-[acyl-carrier-protein] synthase II: fabF.
14. 3-Oxodecanoyl-[acp] => (3R)-3-Hydroxydecanoyl-[acyl-carrier protein]. (3R)-3-Hydroxydecanoyl-[acyl-carrier protein] + NADP+ <=> 3-Oxodecanoyl-[acp] + NADPH (R04534, EC 1.1.1.100). Catalysed by 3-oxoacyl-[acyl-carrier protein] reductase: SFB74_31480.
15. (3R)-3-Hydroxydecanoyl-[acyl-carrier protein] => trans-Dec-2-enoyl-[acp]. Reaction R04535.
16. trans-Dec-2-enoyl-[acp] => Decanoyl-[acp]. Decanoyl-[acp] + NAD+ <=> trans-Dec-2-enoyl-[acp] + NADH + H+ (R04961, EC 1.3.1.9). Catalysed by enoyl-[acyl-carrier protein] reductase I: fabI; enoyl-[acyl-carrier protein] reductase / trans-2-enoyl-CoA reductase (NAD+): fabV. Alternatively: Decanoyl-[acp] + NADP+ <=> trans-Dec-2-enoyl-[acp] + NADPH + H+ (R04962, EC 1.3.1.10). Catalysed by enoyl-[acyl-carrier protein] reductase I: fabI.
17. Decanoyl-[acp] + Malonyl-[acyl-carrier protein] => 3-Oxododecanoyl-[acp]. Decanoyl-[acp] + Malonyl-[acyl-carrier protein] <=> 3-Oxododecanoyl-[acp] + CO2 + Acyl-carrier protein (R04963, EC 2.3.1.179). Catalysed by 3-oxoacyl-[acyl-carrier-protein] synthase II: fabF.
18. 3-Oxododecanoyl-[acp] => (3R)-3-Hydroxydodecanoyl-[acyl-carrier protein]. (3R)-3-Hydroxydodecanoyl-[acyl-carrier protein] + NADP+ <=> 3-Oxododecanoyl-[acp] + NADPH + H+ (R04964, EC 1.1.1.100). Catalysed by 3-oxoacyl-[acyl-carrier protein] reductase: SFB74_31480.
19. (3R)-3-Hydroxydodecanoyl-[acyl-carrier protein] => trans-Dodec-2-enoyl-[acp]. Reaction R04965.
20. trans-Dodec-2-enoyl-[acp] => Dodecanoyl-[acyl-carrier protein]. Dodecanoyl-[acyl-carrier protein] + NAD+ <=> trans-Dodec-2-enoyl-[acp] + NADH + H+ (R04724, EC 1.3.1.9). Catalysed by enoyl-[acyl-carrier protein] reductase I: fabI; enoyl-[acyl-carrier protein] reductase / trans-2-enoyl-CoA reductase (NAD+): fabV. Alternatively: Dodecanoyl-[acyl-carrier protein] + NADP+ <=> trans-Dodec-2-enoyl-[acp] + NADPH + H+ (R04725, EC 1.3.1.10). Catalysed by enoyl-[acyl-carrier protein] reductase I: fabI.
21. Dodecanoyl-[acyl-carrier protein] + Malonyl-[acyl-carrier protein] => 3-Oxotetradecanoyl-[acp]. Dodecanoyl-[acyl-carrier protein] + Malonyl-[acyl-carrier protein] <=> 3-Oxotetradecanoyl-[acp] + CO2 + Acyl-carrier protein (R04726, EC 2.3.1.179). Catalysed by 3-oxoacyl-[acyl-carrier-protein] synthase II: fabF.
22. 3-Oxotetradecanoyl-[acp] => (3R)-3-Hydroxytetradecanoyl-[acyl-carrier protein]. (3R)-3-Hydroxytetradecanoyl-[acyl-carrier protein] + NADP+ <=> 3-Oxotetradecanoyl-[acp] + NADPH + H+ (R04566, EC 1.1.1.100). Catalysed by 3-oxoacyl-[acyl-carrier protein] reductase: SFB74_31480.
23. (3R)-3-Hydroxytetradecanoyl-[acyl-carrier protein] => trans-Tetradec-2-enoyl-[acp]. Reaction R04568.
24. trans-Tetradec-2-enoyl-[acp] => Tetradecanoyl-[acp]. Tetradecanoyl-[acp] + NAD+ <=> trans-Tetradec-2-enoyl-[acp] + NADH + H+ (R04966, EC 1.3.1.9). Catalysed by enoyl-[acyl-carrier protein] reductase I: fabI; enoyl-[acyl-carrier protein] reductase / trans-2-enoyl-CoA reductase (NAD+): fabV. Alternatively: Tetradecanoyl-[acp] + NADP+ <=> trans-Tetradec-2-enoyl-[acp] + NADPH + H+ (R04967, EC 1.3.1.10). Catalysed by enoyl-[acyl-carrier protein] reductase I: fabI.
25. Tetradecanoyl-[acp] + Malonyl-[acyl-carrier protein] => 3-Oxohexadecanoyl-[acp]. Tetradecanoyl-[acp] + Malonyl-[acyl-carrier protein] <=> 3-Oxohexadecanoyl-[acp] + CO2 + Acyl-carrier protein (R04968, EC 2.3.1.179). Catalysed by 3-oxoacyl-[acyl-carrier-protein] synthase II: fabF.
26. 3-Oxohexadecanoyl-[acp] => (3R)-3-Hydroxypalmitoyl-[acyl-carrier protein]. (3R)-3-Hydroxypalmitoyl-[acyl-carrier protein] + NADP+ <=> 3-Oxohexadecanoyl-[acp] + NADPH + H+ (R04543, EC 1.1.1.100). Catalysed by 3-oxoacyl-[acyl-carrier protein] reductase: SFB74_31480.
27. (3R)-3-Hydroxypalmitoyl-[acyl-carrier protein] => trans-Hexadec-2-enoyl-[acp]. Reaction R04544.
28. trans-Hexadec-2-enoyl-[acp] => Hexadecanoyl-[acp]. Hexadecanoyl-[acp] + NAD+ <=> trans-Hexadec-2-enoyl-[acp] + NADH + H+ (R04969, EC 1.3.1.9). Catalysed by enoyl-[acyl-carrier protein] reductase I: fabI; enoyl-[acyl-carrier protein] reductase / trans-2-enoyl-CoA reductase (NAD+): fabV. Alternatively: Hexadecanoyl-[acp] + NADP+ <=> trans-Hexadec-2-enoyl-[acp] + NADPH + H+ (R04970, EC 1.3.1.10). Catalysed by enoyl-[acyl-carrier protein] reductase I: fabI.

[beta-Oxidation (module M00087, complete in this genome)]
1. Palmitoyl-CoA => trans-Hexadec-2-enoyl-CoA. Palmitoyl-CoA + FAD <=> trans-Hexadec-2-enoyl-CoA + FADH2 (R01279, EC 1.3.8.7). Catalysed by acyl-CoA dehydrogenase: SFB74_08035, SFB74_31520.
2. trans-Hexadec-2-enoyl-CoA <=> (S)-3-Hydroxyhexadecanoyl-CoA. Reaction R04738.
3. (S)-3-Hydroxyhexadecanoyl-CoA <=> 3-Oxopalmitoyl-CoA. Reaction R04737.
4. 3-Oxopalmitoyl-CoA <=> Tetradecanoyl-CoA + Acetyl-CoA. Tetradecanoyl-CoA + Acetyl-CoA <=> CoA + 3-Oxopalmitoyl-CoA (R03991, EC 2.3.1.16). Catalysed by acetyl-CoA acyltransferase: SFB74_04855, SFB74_21165, SFB74_28850.
5. Tetradecanoyl-CoA => trans-Tetradec-2-enoyl-CoA. Tetradecanoyl-CoA + FAD <=> trans-Tetradec-2-enoyl-CoA + FADH2 (R03990, EC 1.3.8.7). Catalysed by acyl-CoA dehydrogenase: SFB74_08035, SFB74_31520.
6. trans-Tetradec-2-enoyl-CoA <=> (S)-3-Hydroxytetradecanoyl-CoA. Reaction R04740.
7. (S)-3-Hydroxytetradecanoyl-CoA <=> 3-Oxotetradecanoyl-CoA. Reaction R04739.
8. 3-Oxotetradecanoyl-CoA <=> Lauroyl-CoA + Acetyl-CoA. Lauroyl-CoA + Acetyl-CoA <=> CoA + 3-Oxotetradecanoyl-CoA (R03858, EC 2.3.1.16). Catalysed by acetyl-CoA acyltransferase: SFB74_04855, SFB74_21165, SFB74_28850.
9. Lauroyl-CoA => 2-trans-Dodecenoyl-CoA. Lauroyl-CoA + FAD <=> 2-trans-Dodecenoyl-CoA + FADH2 (R03857, EC 1.3.8.7). Catalysed by acyl-CoA dehydrogenase: SFB74_08035, SFB74_31520.
10. 2-trans-Dodecenoyl-CoA <=> (S)-3-Hydroxydodecanoyl-CoA. Reaction R04170.
11. (S)-3-Hydroxydodecanoyl-CoA <=> 3-Oxododecanoyl-CoA. Reaction R04741.
12. 3-Oxododecanoyl-CoA <=> Decanoyl-CoA + Acetyl-CoA. Decanoyl-CoA + Acetyl-CoA <=> CoA + 3-Oxododecanoyl-CoA (R04742, EC 2.3.1.16). Catalysed by acetyl-CoA acyltransferase: SFB74_04855, SFB74_21165, SFB74_28850.
13. Decanoyl-CoA => trans-Dec-2-enoyl-CoA. Decanoyl-CoA + FAD <=> trans-Dec-2-enoyl-CoA + FADH2 (R04754, EC 1.3.8.7). Catalysed by acyl-CoA dehydrogenase: SFB74_08035, SFB74_31520.
14. trans-Dec-2-enoyl-CoA <=> (S)-Hydroxydecanoyl-CoA. Reaction R04744.
15. (S)-Hydroxydecanoyl-CoA <=> 3-Oxodecanoyl-CoA. Reaction R04743.
16. 3-Oxodecanoyl-CoA <=> Octanoyl-CoA + Acetyl-CoA. Octanoyl-CoA + Acetyl-CoA <=> CoA + 3-Oxodecanoyl-CoA (R03778, EC 2.3.1.16). Catalysed by acetyl-CoA acyltransferase: SFB74_04855, SFB74_21165, SFB74_28850.
17. Octanoyl-CoA => trans-Oct-2-enoyl-CoA. Octanoyl-CoA + FAD <=> trans-Oct-2-enoyl-CoA + FADH2 (R03777, EC 1.3.8.7). Catalysed by acyl-CoA dehydrogenase: SFB74_08035, SFB74_31520.
18. trans-Oct-2-enoyl-CoA <=> (S)-3-Hydroxyoctanoyl-CoA. Reaction R04746.
19. (S)-3-Hydroxyoctanoyl-CoA <=> 3-Oxooctanoyl-CoA. Reaction R04745.
20. 3-Oxooctanoyl-CoA <=> Hexanoyl-CoA + Acetyl-CoA. Hexanoyl-CoA + Acetyl-CoA <=> CoA + 3-Oxooctanoyl-CoA (R04747, EC 2.3.1.16). Catalysed by acetyl-CoA acyltransferase: SFB74_04855, SFB74_21165, SFB74_28850.
21. Hexanoyl-CoA => trans-Hex-2-enoyl-CoA. Hexanoyl-CoA + FAD <=> trans-Hex-2-enoyl-CoA + FADH2 (R04751, EC 1.3.8.7). Catalysed by acyl-CoA dehydrogenase: SFB74_08035, SFB74_31520.
22. trans-Hex-2-enoyl-CoA <=> (S)-Hydroxyhexanoyl-CoA. Reaction R04749.
23. (S)-Hydroxyhexanoyl-CoA <=> 3-Oxohexanoyl-CoA. Reaction R04748.
24. 3-Oxohexanoyl-CoA <=> Butanoyl-CoA + Acetyl-CoA. Acetyl-CoA + Butanoyl-CoA <=> CoA + 3-Oxohexanoyl-CoA (R01177, EC 2.3.1.16, 2.3.1.9). Catalysed by acetyl-CoA C-acetyltransferase: SFB74_21270; acetyl-CoA acyltransferase: SFB74_04855, SFB74_21165, SFB74_28850.
25. Butanoyl-CoA <=> Crotonoyl-CoA. Butanoyl-CoA + FAD <=> FADH2 + Crotonoyl-CoA (R01175, EC 1.3.8.7). Catalysed by acyl-CoA dehydrogenase: SFB74_08035, SFB74_31520.
26. Crotonoyl-CoA <=> (S)-3-Hydroxybutanoyl-CoA. Reaction R03026.
27. (S)-3-Hydroxybutanoyl-CoA <=> Acetoacetyl-CoA. Reaction R01975.
28. Acetoacetyl-CoA <=> Acetyl-CoA. 2 Acetyl-CoA <=> CoA + Acetoacetyl-CoA (R00238, EC 2.3.1.16, 2.3.1.9). Catalysed by acetyl-CoA C-acetyltransferase: SFB74_21270; acetyl-CoA acyltransferase: SFB74_04855, SFB74_21165, SFB74_28850.

[Further reactions]
- Acetyl-CoA => Malonyl-CoA. ATP + Acetyl-CoA + HCO3- <=> ADP + Orthophosphate + Malonyl-CoA (R00742, EC 6.4.1.2). Catalysed by acetyl-CoA carboxylase carboxyl transferase subunit beta: accD (SFB74_08770).
- Hexadecanoic acid => Palmitoyl-CoA. ATP + Hexadecanoic acid + CoA <=> AMP + Palmitoyl-CoA + Diphosphate (R01280, EC 6.2.1.3). Catalysed by long-chain-fatty-acid---CoA ligase: SFB74_08055, SFB74_20540.
- Hexadecanoyl-[acp] => 3-Oxostearoyl-[acp]. Hexadecanoyl-[acp] + Malonyl-[acyl-carrier protein] <=> 3-Oxostearoyl-[acp] + Acyl-carrier protein + CO2 (R07762, EC 2.3.1.179). Catalysed by 3-oxoacyl-[acyl-carrier-protein] synthase II: fabF.
- 3-Oxostearoyl-[acp] => (3R)-3-Hydroxyoctadecanoyl-[acyl-carrier protein]. 3-Oxostearoyl-[acp] + NADPH + H+ <=> (3R)-3-Hydroxyoctadecanoyl-[acyl-carrier protein] + NADP+ (R07763, EC 1.1.1.100). Catalysed by 3-oxoacyl-[acyl-carrier protein] reductase: SFB74_31480.
- (2E)-Octadecenoyl-[acp] => Octadecanoyl-[acyl-carrier protein]. (2E)-Octadecenoyl-[acp] + NADH + H+ <=> Octadecanoyl-[acyl-carrier protein] + NAD+ (R07765, EC 1.3.1.9). Catalysed by enoyl-[acyl-carrier protein] reductase I: fabI.

[Modules complete in this genome]
- beta-Oxidation, acyl-CoA synthesis (M00086)
- Fatty acid biosynthesis, elongation (M00083)
- beta-Oxidation (M00087)
